Reactions with no subsystem in Neorickettsia risticii (strain Illinois)
Subsystem of Path2Models BMID000000141670, a genome-scale metabolic model of Neorickettsia risticii (strain Illinois). It holds 9 reactions and 15 genes.

1. succinate:acceptor oxidoreductase (MNXR56677_i), EC 1.3.99.1
   AH2 + fumarate(2-) <=> succinate(2-) + an oxidized electron acceptor  (intracellular)
   Genes: NRI_0045 or NRI_0046 or NRI_0359 or NRI_0360 or NRI_0511

2. citrate hydroxymutase (MNXR30608_i), EC 4.2.1.3
   isocitrate(3-) <=> citrate  (intracellular)
   Genes: NRI_0573

3. citrate oxaloacetate-lyase (forming acetate from the pro-S carboxymethyl group of citrate) (MNXR1171_i), EC 4.1.3.6
   citrate <=> acetate + oxaloacetate  (intracellular)
   Genes: NRI_0705

4. pyruvate:NAD+ 2-oxidoreductase (CoA-acetylating) (MNXR4132_i), EC 1.2.1.-, 1.2.1.51, 1.2.4.1, 1.8.1.4, 2.3.1.12
   CoA + pyruvate + NAD(+) <=> NADH(2-) + CO(2) + acetyl-CoA(4-)  (intracellular)
   Genes: NRI_0438 or NRI_0648 or NRI_0720 or NRI_0768 or NRI_0910

5. 2-Oxoglutarate dehydrogenase complex (MNXR595_i), EC 1.2.1.52, 1.2.4.2, 1.8.1.4, 2.3.1.61
   CoA + 2-oxoglutarate + NAD(+) <=> NADH(2-) + CO(2) + succinyl-CoA(5-)  (intracellular)
   Genes: NRI_0438 or NRI_0525 or NRI_0553 or NRI_0648

6. 2-oxoglutarate:[dihydrolipoyllysine-residue succinyltransferase]-lipoyllysine 2-oxidoreductase (decarboxylating, acceptor-succinylating) (MNXR48458_i), EC 1.2.4.2
   2 H(+) + 2-oxoglutarate + Enzyme N6-(lipoyl)lysine <=> CO(2) + [Dihydrolipoyllysine-residue succinyltransferase] S-succinyldihydrolipoyllysine  (intracellular)
   Genes: NRI_0438 or NRI_0525 or NRI_0553 or NRI_0648

7. BIOMASS_REACTION
   glycine + L-tyrosine zwitterion + L-aspartate(1-) + L-lysinium(1+) + L-threonine zwitterion + L-isoleucine zwitterion + L-leucine zwitterion + L-valine zwitterion + L-argininium(1+) + L-asparagine zwitterion + glutamate(1-) + L-glutamine zwitterion + L-proline + L-histidine zwitterion + L-alanine zwitterion + L-serine + L-cysteine zwitterion + L-methionine zwitterion + L-phenylalanine + L-tryptophan zwitterion + AMP + GMP(3-) + CMP + UMP(2-) + dAMP + dGMP(2-) + dCMP(2-) + dTMP + glycogen + ATP => ADP + phosphate + biomass  (biomass)

8. R07465 (MNXR17319_i)
   2-iminoacetate + C15815 + L-tyrosine zwitterion <=> 4-methyl-5-(2-phosphonatooxyethyl)thiazole(2-)  (intracellular)
   Genes: NRI_0458

9. R07464 (MNXR17318_i)
   4-methyl-5-(2-phosphonatooxyethyl)thiazole(2-) <=> C15815 + 1-deoxy-D-xylulose 5-phosphate(2-) + L-tyrosine zwitterion  (intracellular)
   Genes: NRI_0458

Genes: NRI_0045, NRI_0046, NRI_0359, NRI_0360, NRI_0511, NRI_0458, NRI_0573, NRI_0438, NRI_0648, NRI_0720, NRI_0768, NRI_0910, NRI_0525, NRI_0553, NRI_0705